One subsystem of Diaphorobacter-nitroreducens (paromita98/RECONSTRUCTION-OF-GENOME-SCALE-METABOLIC-MODEL), a genome-scale metabolic model of Diaphorobacter nitroreducens: 36 reactions and 8 genes.

reaction | equation | compartment | EC | gene rule | PMID
2-phospho-D-glycerate hydro-lyase (phosphoenolpyruvate-forming) | 2-Phospho-D-glycerate <=> H2O + Phosphoenolpyruvate | cytosol | 4.2.1.11 | NZ_CP016278_1_2245421_2246704 | -
ATP:pyruvate 2-O-phosphotransferase | H+ + ADP + Phosphoenolpyruvate => Pyruvate + ATP | cytosol | 2.7.1.40 | NZ_CP016278_1_3499967_3501376 | -
GTP:pyruvate 2-O-phosphotransferase | H+ + Phosphoenolpyruvate + GDP => Pyruvate + GTP | cytosol | 2.7.1.40 | NZ_CP016278_1_3499967_3501376 | -
CTP:pyruvate 2-O-phosphotransferase | H+ + Phosphoenolpyruvate + CDP => Pyruvate + CTP | cytosol | 2.7.1.40 | NZ_CP016278_1_3499967_3501376 | -
CTP:D-fructose-6-phosphate 1-phosphotransferase | CTP + D-fructose-6-phosphate => H+ + CDP + D-fructose-1,6-bisphosphate | cytosol | 2.7.1.11 | NZ_CP016278_1_149766_150812 | -
D-fructose-1,6-bisphosphate D-glyceraldehyde-3-phosphate-lyase (glycerone-phosphate-forming) | D-fructose-1,6-bisphosphate <=> Glycerone-phosphate + Glyceraldehyde3-phosphate | cytosol | 4.1.2.13, 4.1.2.7 | - | -
D-glyceraldehyde-3-phosphate aldose-ketose-isomerase | Glyceraldehyde3-phosphate <=> Glycerone-phosphate | cytosol | 5.3.1.1 | NZ_CP016278_1_2285973_2285239 | -
Sedoheptulose 1,7-bisphosphate D-glyceraldehyde-3-phosphate-lyase | Sedoheptulose 1,7-bisphosphate <=> Glycerone-phosphate + D-Erythrose4-phosphate | cytosol | 4.1.2.13, 4.1.2.7 | - | -
D-Fructose 1-phosphate D-glyceraldehyde-3-phosphate-lyase | D-fructose-1-phosphate <=> Glycerone-phosphate + D-Glyceraldehyde | cytosol | 4.1.2.13, 4.1.2.7 | - | -
beta-D-fructose-1,6-bisphosphate D-glyceraldehyde-3-phosphate-lyase (glycerone-phosphate-forming) | 1,6-di-O-phosphonato-beta-D-fructofuranose <=> Glycerone-phosphate + Glyceraldehyde3-phosphate | cytosol | 4.1.2.13, 4.1.2.7 | - | -
D-Glyceraldehyde-3-phosphate:NAD+ oxidoreductase(phosphorylating) | Phosphate + NAD + Glyceraldehyde3-phosphate <=> H+ + NADH + 1,3-Bisphospho-D-glycerate | cytosol | 1.2.1.12 | NZ_CP016278_1_3494476_3493493 | -
ATP:3-phospho-D-glycerate 1-phosphotransferase | ATP + 3-Phosphoglycerate <=> ADP + 1,3-Bisphospho-D-glycerate | cytosol | 2.7.2.3 | NZ_CP016278_1_3358755_3357568 | -
CTP:Sedoheptulose 7-phosphate 1-phosphotransferase | CTP + Sedoheptulose7-phosphate => H+ + CDP + Sedoheptulose 1,7-bisphosphate | cytosol | 2.7.1.11 | NZ_CP016278_1_149766_150812 | -
CTP:D-Tagatose 6-phosphate 1-phosphotransferase | CTP + D-Tagatose 6-phosphate => H+ + CDP + D-Tagatose 1,6-biphosphate | cytosol | 2.7.1.11 | NZ_CP016278_1_149766_150812 | -
CTP:D-fructose-6-phosphate 1-phosphotransferase | CTP + 6-O-phosphonato-beta-D-fructofuranose => H+ + CDP + 1,6-di-O-phosphonato-beta-D-fructofuranose | cytosol | 2.7.1.11 | NZ_CP016278_1_149766_150812 | -
UTP:pyruvate 2-O-phosphotransferase | H+ + UDP + Phosphoenolpyruvate => Pyruvate + UTP | cytosol | 2.7.1.40 | NZ_CP016278_1_3499967_3501376 | -
UTP:D-fructose-6-phosphate 1-phosphotransferase | UTP + D-fructose-6-phosphate => H+ + UDP + D-fructose-1,6-bisphosphate | cytosol | 2.7.1.11 | NZ_CP016278_1_149766_150812 | -
UTP:Sedoheptulose 7-phosphate 1-phosphotransferase | UTP + Sedoheptulose7-phosphate => H+ + UDP + Sedoheptulose 1,7-bisphosphate | cytosol | 2.7.1.11 | NZ_CP016278_1_149766_150812 | -
UTP:D-Tagatose 6-phosphate 1-phosphotransferase | UTP + D-Tagatose 6-phosphate => H+ + UDP + D-Tagatose 1,6-biphosphate | cytosol | 2.7.1.11 | NZ_CP016278_1_149766_150812 | -
UTP:D-fructose-6-phosphate 1-phosphotransferase | UTP + 6-O-phosphonato-beta-D-fructofuranose => H+ + UDP + 1,6-di-O-phosphonato-beta-D-fructofuranose | cytosol | 2.7.1.11 | NZ_CP016278_1_149766_150812 | -
ITP:pyruvate 2-O-phosphotransferase | H+ + Phosphoenolpyruvate + IDP => Pyruvate + ITP | cytosol | 2.7.1.40 | NZ_CP016278_1_3499967_3501376 | -
ITP:D-fructose-6-phosphate 1-phosphotransferase | ITP + D-fructose-6-phosphate => H+ + IDP + D-fructose-1,6-bisphosphate | cytosol | 2.7.1.11 | NZ_CP016278_1_149766_150812 | -
ITP:Sedoheptulose 7-phosphate 1-phosphotransferase | ITP + Sedoheptulose7-phosphate => H+ + IDP + Sedoheptulose 1,7-bisphosphate | cytosol | 2.7.1.11 | NZ_CP016278_1_149766_150812 | -
ITP:D-Tagatose 6-phosphate 1-phosphotransferase | ITP + D-Tagatose 6-phosphate => H+ + IDP + D-Tagatose 1,6-biphosphate | cytosol | 2.7.1.11 | NZ_CP016278_1_149766_150812 | -
ITP:D-fructose-6-phosphate 1-phosphotransferase | ITP + 6-O-phosphonato-beta-D-fructofuranose => H+ + IDP + 1,6-di-O-phosphonato-beta-D-fructofuranose | cytosol | 2.7.1.11 | NZ_CP016278_1_149766_150812 | -
dATP:pyruvate 2-O-phosphotransferase | H+ + Phosphoenolpyruvate + dADP => Pyruvate + dATP | cytosol | 2.7.1.40 | NZ_CP016278_1_3499967_3501376 | -
dGTP:pyruvate 2-O-phosphotransferase | H+ + Phosphoenolpyruvate + dGDP => Pyruvate + dGTP | cytosol | 2.7.1.40 | NZ_CP016278_1_3499967_3501376 | -
NTP:pyruvate O2-phosphotransferase | H+ + Phosphoenolpyruvate + NDP => Pyruvate + NTP | cytosol | 2.7.1.40 | NZ_CP016278_1_3499967_3501376 | -
ATP:D-fructose-6-phosphate 1-phosphotransferase | ATP + D-fructose-6-phosphate => H+ + ADP + D-fructose-1,6-bisphosphate | cytosol | 2.7.1.11 | NZ_CP016278_1_149766_150812 | -
diphosphate:D-fructose-6-phosphate 1-phosphotransferase | PPi + D-fructose-6-phosphate => Phosphate + H+ + D-fructose-1,6-bisphosphate | cytosol | 2.7.1.90 | NZ_CP016278_1_149763_150782 | -
2-Phospho-D-glycerate 2,3-phosphomutase | 2-Phospho-D-glycerate <=> 3-Phosphoglycerate | cytosol | 5.4.2.11, 3.1.3.13 | NZ_CP016278_1_3973718_3973029 | -
ATP:Sedoheptulose 7-phosphate 1-phosphotransferase | ATP + Sedoheptulose7-phosphate => H+ + ADP + Sedoheptulose 1,7-bisphosphate | cytosol | 2.7.1.11 | NZ_CP016278_1_149766_150812 | -
ATP:D-tagatose-6-phosphate 1-phosphotransferase | ATP + D-Tagatose 6-phosphate => H+ + ADP + D-Tagatose 1,6-biphosphate | cytosol | 2.7.1.11 | NZ_CP016278_1_149766_150812 | -
3-Phospho-D-erythronate hydro-lyase | 3-Phospho-D-erythronate <=> H2O + Phosphoenol-4-deoxy-3-tetrulosonate | cytosol | 4.2.1.11 | NZ_CP016278_1_2245421_2246704 | -
diphosphate:beta-D-fructose-6-phosphate 1-phosphotransferase | PPi + 6-O-phosphonato-beta-D-fructofuranose => Phosphate + H+ + 1,6-di-O-phosphonato-beta-D-fructofuranose | cytosol | 2.7.1.90 | NZ_CP016278_1_149763_150782 | -
ATP:D-fructose-6-phosphate 1-phosphotransferase | ATP + 6-O-phosphonato-beta-D-fructofuranose => H+ + ADP + 1,6-di-O-phosphonato-beta-D-fructofuranose | cytosol | 2.7.1.11 | NZ_CP016278_1_149766_150812 | -

Subsystem: glycolysis IV (plant cytosol)